Pyruvate metabolism in Gordonia polyisoprenivorans (strain DSM 44266 / VH2)
Subsystem of Path2Models BMID000000140683, a genome-scale metabolic model of Gordonia polyisoprenivorans (strain DSM 44266 / VH2). It holds 43 reactions and 97 genes.
The model assigns no subsystems; reactions are grouped by the KEGG pathway of their KEGG reaction, so a group may be only a fragment of its pathway. Arrows are two-way because the pipeline did not curate directions.

reaction | equation | compartment | EC | gene rule | PMID
Acetyl-CoA:acetyl-CoA C-acetyltransferase | CoA + acetoacetyl-CoA(4-) <-> 2 acetyl-CoA(4-) | intracellular | 2.3.1.16, 2.3.1.9 | GPOL_RS00445 [GPOL_c00880] or GPOL_RS02715 [GPOL_c05460] or GPOL_RS02980 [GPOL_c05990] or GPOL_RS07460 [GPOL_c14950] or GPOL_RS09195 [GPOL_c18410] or GPOL_RS19530 [GPOL_c38960] or GPOL_RS20245 [GPOL_c40330] or GPOL_RS21475 [GPOL_c42790] or GPOL_RS21495 [GPOL_c42830] or GPOL_RS21670 [GPOL_c43180] or GPOL_RS22830 [GPOL_c45480] | -
acetyl-CoA:3-methyl-2-oxobutanoate C-acetyltransferase (thioester-hydrolysing, carboxymethyl-forming) | H2O + acetyl-CoA(4-) + 3-methyl-2-oxobutanoate <-> H(+) + CoA + (2S)-2-isopropylmalate(2-) | intracellular | 2.3.3.13, 4.1.3.12 | leuA [GPOL_c06600] or MetaCyc_GJWY_659_MONOMER | -
acetaldehyde:NAD+ oxidoreductase (CoA-acetylating) | H(+) + NADH(2-) + acetyl-CoA(4-) <-> CoA + acetaldehyde + NAD(+) | intracellular | 1.2.1.10 | GPOL_RS20670 [GPOL_c41180] or MetaCyc_GJWY_63_MONOMER or MetaCyc_GJWY_92_MONOMER or MetaCyc_GJWY_258_MONOMER or MetaCyc_GJWY_316_MONOMER or MetaCyc_GJWY_830_MONOMER or MetaCyc_GJWY_3702_MONOMER or MetaCyc_GJWY_4150_MONOMER or MetaCyc_GJWY_4244_MONOMER or MetaCyc_GJWY_4682_MONOMER or MetaCyc_GJWY_4724_MONOMER or MetaCyc_GJWY_4110_MONOMER | -
Acetaldehyde:NAD+ oxidoreductase | H2O + acetaldehyde + NAD(+) <-> 2 H(+) + NADH(2-) + acetate | intracellular | 1.17.1.4, 1.2.1.18, 1.2.1.19, 1.2.1.21, 1.2.1.22, 1.2.1.24, 1.2.1.28, 1.2.1.3, 1.2.1.31, 1.2.1.32, 1.2.1.36, 1.2.1.39, 1.2.1.41, 1.2.1.46, 1.2.1.47, 1.2.1.48, 1.2.1.5, 1.2.1.69, 1.2.1.8, 1.5.1.12 | MetaCyc_GJWY_63_MONOMER or MetaCyc_GJWY_92_MONOMER or MetaCyc_GJWY_258_MONOMER or MetaCyc_GJWY_316_MONOMER or MetaCyc_GJWY_830_MONOMER or MetaCyc_GJWY_3676_MONOMER or MetaCyc_GJWY_3702_MONOMER or MetaCyc_GJWY_4150_MONOMER or MetaCyc_GJWY_4244_MONOMER or MetaCyc_GJWY_4682_MONOMER or MetaCyc_GJWY_4724_MONOMER | -
ATP:acetate phosphotransferase | acetyl phosphate(2-) + ADP <-> acetate + ATP | intracellular | 2.7.2.1, 2.7.2.15 | GPOL_RS03180 [GPOL_c06370] or MetaCyc_GJWY_636_MONOMER | -
pyruvate:ubiquinone oxidoreductase | H2O + pyruvate + Ubiquinone <-> CO(2) + acetate + Ubiquinol | intracellular | 1.2.5.1 | poxB [GPOL_174p00610] | -
ATP:acetate adenylyltransferase | H(+) + acetate + ATP <-> diphosphate(3-) + acetyl AMP | intracellular | 6.2.1.1 | GPOL_RS01255 [GPOL_c02530] or acs [GPOL_c07410] or GPOL_RS20985 [GPOL_c41810] | -
acetyl adenylate:CoA acetyltransferase | H(+) + AMP + acetyl-CoA(4-) <-> CoA + acetyl AMP | intracellular | 6.2.1.1 | GPOL_RS01255 [GPOL_c02530] or acs [GPOL_c07410] or GPOL_RS20985 [GPOL_c41810] | -
ATP:pyruvate,phosphate phosphotransferase | pyruvate + ATP + phosphate <-> H(+) + diphosphate(3-) + AMP + phosphoenolpyruvate | intracellular | 2.7.9.1 | GPOL_RS00310 [GPOL_c00610] or GPOL_RS00420 [GPOL_c00830] or MetaCyc_GJWY_61_MONOMER or MetaCyc_GJWY_83_MONOMER | -
ATP:pyruvate 2-O-phosphotransferase | pyruvate + ATP <-> H(+) + ADP + phosphoenolpyruvate | intracellular | 2.7.1.40 | pyk [GPOL_c27000] or ndk [GPOL_c19580] or GPOL_RS00345 [GPOL_c00680] or GPOL_RS06415 [GPOL_c12880] or GPOL_RS07590 [GPOL_c15210] or GPOL_RS10365 [GPOL_c20720] or ppsA [GPOL_c48800] or MetaCyc_GJWY_2694_MONOMER | -
GTP:oxaloacetate carboxy-lyase (adding GTP;phosphoenolpyruvate-forming) | H(+) + oxaloacetate + GTP <-> CO(2) + GDP(2-) + phosphoenolpyruvate | intracellular | 4.1.1.32 | GPOL_RS02840 [GPOL_c05710] or ppc [GPOL_c22780] or MetaCyc_GJWY_570_MONOMER | -
pyruvate:thiamin diphosphate acetaldehydetransferase (decarboxylating) | H(+) + H(+) + pyruvate + Thiamine diphosphate <-> CO(2) + 2-Hydroxyethyl-ThPP | intracellular | 1.2.4.1, 2.2.1.6, 4.1.1.1 | GPOL_RS01485 [GPOL_c03000] or aceE [GPOL_c28830] or GPOL_RS11660 [GPOL_c23310] or ilvN [GPOL_c30140] or GPOL_RS15130 [GPOL_c30150] or GPOL_RS16710 [GPOL_c33300] or GPOL_RS22375 [GPOL_c44570] or lpdA [GPOL_c09230] or GPOL_RS07390 [GPOL_c14810] or GPOL_RS08390 [GPOL_c16800] or MetaCyc_GJWY_300_MONOMER or MetaCyc_GJWY_2876_MONOMER | -
R03270 | H(+) + [Dihydrolipoyllysine-residue acetyltransferase] S-acetyldihydrolipoyllysine + Thiamine diphosphate <-> 2-Hydroxyethyl-ThPP + Enzyme N6-(lipoyl)lysine | intracellular | 1.2.4.1 | GPOL_RS01485 [GPOL_c03000] or aceE [GPOL_c28830] or lpdA [GPOL_c09230] or GPOL_RS07390 [GPOL_c14810] or GPOL_RS08390 [GPOL_c16800] | -
enzyme N6-(dihydrolipoyl)lysine:NAD+ oxidoreductase | H(+) + NADH(2-) + Enzyme N6-(lipoyl)lysine <-> dihydrolipoylprotein + NAD(+) | intracellular | 1.8.1.4 | lpdA [GPOL_c09230] or GPOL_RS07390 [GPOL_c14810] or GPOL_RS08390 [GPOL_c16800] or sucB [GPOL_c28340] or GPOL_RS01485 [GPOL_c03000] or aceE [GPOL_c28830] | -
acetyl-CoA:enzyme N6-(dihydrolipoyl)lysine S-acetyltransferase | dihydrolipoylprotein + acetyl-CoA(4-) <-> CoA + [Dihydrolipoyllysine-residue acetyltransferase] S-acetyldihydrolipoyllysine | intracellular | 2.3.1.12 | GPOL_RS01485 [GPOL_c03000] or lpdA [GPOL_c09230] or GPOL_RS07390 [GPOL_c14810] or GPOL_RS08390 [GPOL_c16800] or aceE [GPOL_c28830] | -
(S)-Lactate:NAD+ oxidoreductase | H(+) + NADH(2-) + pyruvate <-> (S)-lactate + NAD(+) | intracellular | 1.1.1.27 | GPOL_RS19135 [GPOL_c38180] or MetaCyc_GJWY_4455_MONOMER or MetaCyc_GJWY_3810_MONOMER | -
(S)-Lactate:ferricytochrome-c 2-oxidoreductase | 2 H(+) + pyruvate + 2 ferrocytochrome c <-> (S)-lactate + 2 ferricytochrome c | intracellular | 1.1.2.3 | GPOL_RS19135 [GPOL_c38180] | -
(S)-Lactate:oxaloacetate oxidoreductase | pyruvate + (S)-malate <-> (S)-lactate + oxaloacetate | intracellular | 1.1.99.7 | GPOL_RS19135 [GPOL_c38180] | -
(S)-lactaldehyde:NAD+ oxidoreductase | H2O + (S)-lactaldehyde + NAD(+) <-> 2 H(+) + NADH(2-) + (S)-lactate | intracellular | 1.2.1.-, 1.2.1.21, 1.2.1.22 | - | -
(S)-lactate:oxygen 2-oxidoreductase (decarboxylating) | CO(2) + H2O + acetate <-> (S)-lactate + dioxygen | intracellular | 1.13.12.4 | MetaCyc_GJWY_526_MONOMER | -
(S)-malate:NAD+ oxidoreductase | H(+) + NADH(2-) + oxaloacetate <-> NAD(+) + (S)-malate | intracellular | 1.1.1.299, 1.1.1.37, 1.1.1.38 | GPOL_RS25535 [GPOL_174p00680] or MetaCyc_GJWY_5086_MONOMER | -
(S)-malate hydro-lyase (fumarate-forming) | H2O + fumarate(2-) <-> (S)-malate | intracellular | 4.2.1.2 | GPOL_RS07805 [GPOL_c15640] or GPOL_RS07815 [GPOL_c15660] or MetaCyc_GJWY_1561_MONOMER or MetaCyc_GJWY_1563_MONOMER | -
(S)-malate:NAD+ oxidoreductase (decarboxylating) | NAD(+) + (S)-malate <-> NADH(2-) + CO(2) + pyruvate | intracellular | 1.1.1.38, 1.1.1.39, 1.1.1.40, 4.1.1.3 | GPOL_RS03910 [GPOL_c07830] or MetaCyc_GJWY_4455_MONOMER or MetaCyc_GJWY_782_MONOMER | -
ITP:oxaloacetate carboxy-lyase (adding ITP; phosphoenolpyruvate-forming) | H(+) + CO(2) + phosphoenolpyruvate + IDP <-> ITP(3-) + oxaloacetate | intracellular | 4.1.1.32, 4.1.1.49 | GPOL_RS02840 [GPOL_c05710] or ppc [GPOL_c22780] | -
Pyruvate:carbon-dioxide ligase (ADP-forming) | pyruvate + ATP + bicarbonate <-> H(+) + oxaloacetate + ADP + phosphate | intracellular | 6.4.1.1 | GPOL_RS08510 [GPOL_c17050] or GPOL_RS00435 [GPOL_c00860] or MetaCyc_GJWY_1702_MONOMER | -
phosphate:oxaloacetate carboxy-lyase (adding phosphate;phosphoenolpyruvate-forming) | H(+) + oxaloacetate + phosphate <-> CO(2) + H2O + phosphoenolpyruvate | intracellular | 4.1.1.31 | ppc [GPOL_c22780] or GPOL_RS02840 [GPOL_c05710] | -
oxaloacetate carboxy-lyase (pyruvate-forming) | H(+) + oxaloacetate <-> CO(2) + pyruvate | intracellular | 1.1.1.38, 1.1.1.40, 4.1.1.-, 4.1.1.3 | GPOL_RS00435 [GPOL_c00860] or GPOL_RS08510 [GPOL_c17050] | -
pyruvate:ferredoxin 2-oxidoreductase (CoA-acetylating) | H(+) + CO(2) + reduced ferredoxin + acetyl-CoA(4-) <-> CoA + oxidized ferredoxin + pyruvate | intracellular | 1.2.7.-, 1.2.7.1 | GPOL_RS01485 [GPOL_c03000] or lpdA [GPOL_c09230] or GPOL_RS07390 [GPOL_c14810] or GPOL_RS08390 [GPOL_c16800] or aceE [GPOL_c28830] | -
ATP:pyruvate,water phosphotransferase | H2O + pyruvate + ATP <-> 2 H(+) + AMP + phosphoenolpyruvate + phosphate | intracellular | 2.7.9.2 | GPOL_RS00345 [GPOL_c00680] or GPOL_RS06415 [GPOL_c12880] or GPOL_RS07590 [GPOL_c15210] or GPOL_RS10365 [GPOL_c20720] or ppsA [GPOL_c48800] or pyk [GPOL_c27000] or MetaCyc_GJWY_1518_MONOMER or MetaCyc_GJWY_2069_MONOMER or MetaCyc_GJWY_4870_MONOMER | -
NTP:pyruvate O2-phosphotransferase | pyruvate + ribonucleoside triphosphate <-> ribonucleoside diphosphate + phosphoenolpyruvate | intracellular | 2.7.1.40 | pyk [GPOL_c27000] or GPOL_RS00345 [GPOL_c00680] or GPOL_RS06415 [GPOL_c12880] or GPOL_RS07590 [GPOL_c15210] or GPOL_RS10365 [GPOL_c20720] or ppsA [GPOL_c48800] | -
ATP:oxaloacetate carboxy-lyase (transphosphorylating;phosphoenolpyruvate-forming) | CO(2) + ADP + phosphoenolpyruvate <-> ATP + oxaloacetate | intracellular | 4.1.1.49 | GPOL_RS02840 [GPOL_c05710] or ppc [GPOL_c22780] | -
(S)-Malate:(acceptor) oxidoreductase | H(+) + FAD + (S)-malate <-> H(+) + FADH2 + oxaloacetate | intracellular | 1.1.5.4, 1.1.99.16 | mqo [GPOL_c13860] or mqo [GPOL_c20320] | -
(S)-malate:NADP+ oxidoreductase | H(+) + oxaloacetate + NADPH <-> NADP(+) + (S)-malate | intracellular | 1.1.1.299, 1.1.1.82 | GPOL_RS25535 [GPOL_174p00680] or MetaCyc_GJWY_4455_MONOMER | -
acetyl-CoA:glyoxylate C-acetyltransferase (thioester-hydrolysing, carboxymethyl-forming) | H2O + acetyl-CoA(4-) + glyoxylate <-> H(+) + CoA + (S)-malate | intracellular | 2.3.3.9, 4.1.3.2 | GPOL_RS25590 [GPOL_174p00800] or MetaCyc_GJWY_5098_MONOMER | -
(S)-Malate:NADP+ oxidoreductase(oxaloacetate-decarboxylating) | CO(2) + pyruvate + NADPH <-> NADP(+) + (S)-malate | intracellular | 1.1.1.38, 1.1.1.39, 1.1.1.40, 4.1.1.3 | MetaCyc_GJWY_4455_MONOMER | -
Acetyl-CoA:formate C-acetyltransferase | CoA + pyruvate <-> acetyl-CoA(4-) + formate | intracellular | 1.97.1.4, 2.3.1.54 | GPOL_RS01485 [GPOL_c03000] or lpdA [GPOL_c09230] or GPOL_RS07390 [GPOL_c14810] or GPOL_RS08390 [GPOL_c16800] or aceE [GPOL_c28830] | -
acetyl-CoA:phosphate acetyltransferase | CoA + acetyl phosphate(2-) <-> acetyl-CoA(4-) + phosphate | intracellular | 2.3.1.8 | pta [GPOL_c06360] or MetaCyc_GJWY_635_MONOMER | -
Acetyl-CoA:carbon-dioxide ligase (ADP-forming) | H(+) + malonyl-CoA(5-) + ADP + phosphate <-> acetyl-CoA(4-) + ATP + bicarbonate | intracellular | 6.4.1.2 | GPOL_RS00425 [GPOL_c00840] or GPOL_RS00430 [GPOL_c00850] or GPOL_RS19195 [GPOL_c38300] or GPOL_RS05950 [GPOL_c11970] or GPOL_RS08600 [GPOL_c17230] | -
Acetate:CoA ligase (ADP-forming) | CoA + acetate + ATP <-> acetyl-CoA(4-) + ADP + phosphate | intracellular | 6.2.1.13 | GPOL_RS01255 [GPOL_c02530] or acs [GPOL_c07410] or GPOL_RS20985 [GPOL_c41810] | -
(R)-Lactate:NAD+ oxidoreductase | H(+) + NADH(2-) + pyruvate <-> (R)-lactate + NAD(+) | intracellular | 1.1.1.28 | MetaCyc_GJWY_2999_MONOMER | -
diphosphate:acetate phosphotransferase | acetyl phosphate(2-) + phosphate <-> diphosphate(3-) + acetate | intracellular | 2.7.2.12 | GPOL_RS03180 [GPOL_c06370] | -
Acetyl phosphate phosphohydrolase | H2O + acetyl phosphate(2-) <-> H(+) + acetate + phosphate | intracellular | 3.6.1.7 | GPOL_RS09890 [GPOL_c19790] | -
Succinate:ubiquinone oxidoreductase | succinate(2-) + Ubiquinone <-> Ubiquinol + fumarate(2-) | intracellular | 1.3.5.1 | GPOL_RS08305 [GPOL_c16630] or sdhA [GPOL_c16640] or GPOL_RS08315 [GPOL_c16650] or sdhC [GPOL_c16660] or GPOL_RS18110 [GPOL_c36130] or GPOL_RS18115 [GPOL_c36140] or GPOL_RS18120 [GPOL_c36150] | -